D-galactose degradation V (Leloir pathway) in Pseudocoprococcus catus
Subsystem of Generated by homology with MetaCyc database (JunGeng/Microbiota-D3), a genome-scale metabolic model of Pseudocoprococcus catus. It holds 4 reactions and 4 genes.

1. mutarotase;galactose-1-epimerase;Aldose 1-epimerase;aldose-1-epimerase (ALDOSE1EPIM-RXN), EC 5.1.3.3
   beta-D-galactopyranose ⇌ alpha-D-galactopyranose  (system)
   Genes: WP_117528186.1

2. galactokinase (GALACTOKIN-RXN), EC 2.7.1.6
   alpha-D-galactopyranose + ATP ⇌ ADP + alpha-D-galactose 1-phosphate + H+  (system)
   Genes: WP_015512613.1

3. UDP-glucose 4-epimerase;UDP-galactose 4-epimerase;UDP-D-glucose/UDP-D-galactose 4-epimerase;UDP-glucose-4-epimerase (UDPGLUCEPIM-RXN), EC 5.1.3.2
   UDP-alpha-D-glucose ⇌ UDP-alpha-D-galactose  (system)
   Genes: WP_015512614.1

4. phosphoglucomutase;alpha-phosphoglucomutase (PHOSPHOGLUCMUT-RXN), EC 5.4.2.2
   alpha-D-glucopyranose 1-phosphate ⇌ D-glucose-6-phosphate  (system)
   Genes: WP_117528855.1

Genes: WP_015512613.1, WP_117528186.1, WP_015512614.1, WP_117528855.1